DNA replication - Xanthomonas citri pv. fuscans
KEGG pathway xfu03030
Organism: Xanthomonas citri pv. fuscans (Prokaryotes > Bacteria > other Gammaproteobacteria > Xanthomonas)
The steps and any description are KEGG's general ones. This genome's genes are matched to them by orthology.
Class: Genetic Information Processing > Replication and repair

Genes
dnaQ (XFF4834R_chr10710): DNA polymerase III epsilon subunit [K02342; EC 2.7.7.7]
dnaE (XFF4834R_chr30910): probable DNA polymerase III, alpha subunit [K02337; EC 2.7.7.7]
XFF4834R_chr11030: DNA polymerase III subunits gamma and tau [K02343; EC 2.7.7.7]
XFF4834R_chr11250: DNA polymerase III subunit delta' [K02341; EC 2.7.7.7]
holA (XFF4834R_chr18530): DNA polymerase III subunit delta [K02340; EC 2.7.7.7]
holC (XFF4834R_chr34530): DNA polymerase III, chi subunit [K02339; EC 2.7.7.7]
dnaN (XFF4834R_chr00020): DNA polymerase III, beta subunit [K02338; EC 2.7.7.7]
dnaB (XFF4834R_chr30210): putative replicative DNA helicase [K02314; EC 5.6.2.3]
dnaG (XFF4834R_chr37640): probable DNA primase [K02316; EC 2.7.7.101]
XFF4834R_chr17340: single-strand DNA-binding protein [K03111]
rnhA (XFF4834R_chr10700): ribonuclease H [K03469; EC 3.1.26.4]
rnhB (XFF4834R_chr30900): probable ribonuclease HII [K03470; EC 3.1.26.4]
polA (XFF4834R_chr39790): probable DNA polymerase I [K02335; EC 2.7.7.7]
ligA (XFF4834R_chr28790): NAD-dependent DNA ligase LigA [K01972; EC 6.5.1.2]
